One subsystem of 1262948.0 (lanl/friendlyNets), a genome-scale metabolic model of Roseburia sp. CAG:471: 34 reactions and 26 genes.
The model file names no subsystems; reactions are grouped by the subsystem or pathway that their identifiers have in BiGG, VMH, KEGG or MetaCyc, so a group may be only a fragment of its pathway.

1. ATP:cob(I)yrinic acid-a,c-diamide Cobeta-adenosyltransferase, EC 2.5.1.17
   Cob(I)yrinate diamide + ATP + H+ => Triphosphate + Adenosyl cobyrinate diamide  (cytosol)
   Genes: CDD98358.1

2. adenosylcobyric acid synthase (glutamine-hydrolysing), EC 6.3.5.10
   4 H2O + 4 ATP + 4 L-Glutamine + Adenosyl cobyrinate diamide => 4 ADP + 4 Phosphate + 4 L-Glutamate + 4 H+ + Adenosylcobyric acid  (cytosol)
   Genes: CDE01372.1

3. L-Glutamate:tRNA(Glu) ligase (AMP-forming), EC 6.1.1.17, 6.1.1.24
   tRNA-Glu + ATP + L-Glutamate => L-Glutamyl-tRNA-Glu + PPi + AMP + H+  (cytosol)
   Genes: CDD99381.1 or CDD99381.1

4. L-glutamate-semialdehyde: NADP+ oxidoreductase(L-glutamyl-tRNA(Glu)-forming), EC 1.2.1.70
   NADPH + H+ + L-Glutamyl-tRNA-Glu <=> NADP + L-Glutamate1-semialdehyde + tRNA-Glu  (cytosol)
   Genes: CDD98844.1

5. (S)-4-Amino-5-oxopentanoate 4,5-aminomutase, EC 5.4.3.8
   5-Aminolevulinate <=> L-Glutamate1-semialdehyde  (cytosol)
   Genes: CDE00281.1

6. adenosylcobyric acid:(R)-1-aminopropan-2-yl phosphate ligase, EC 6.3.1.10
   (R)-1-Aminopropan-2-yl phosphate + Adenosylcobyric acid + ATP => Adenosyl cobinamide phosphate + ADP + Phosphate + H+  (cytosol)
   Genes: CDE01370.1

7. Adenosyl cobinamide phosphate guanyltransferase, EC 2.7.7.62
   GTP + Adenosyl cobinamide phosphate => Adenosylcobinamide-GDP + PPi + H+  (cytosol)
   Genes: CDE01366.1 or CDE01368.1

8. Adenosylcobalamin 5'-phosphate synthase, EC 2.7.8.26
   alpha-Ribazole + Adenosylcobinamide-GDP <=> Calomide + H+ + GMP  (cytosol)
   Genes: CDE01367.1

9. adenosylcobyric acid:(R)-1-aminopropan-2-ol ligase (ADP-forming), EC 6.3.1.10
   1-Aminopropan-2-ol + ATP + Adenosylcobyric acid => ADP + Phosphate + H+ + Adenosyl cobinamide  (cytosol)
   Genes: CDE01370.1

10. Adenosyl cobinamide kinase, EC 2.7.1.156
   Adenosyl cobinamide + ATP => ADP + H+ + Adenosyl cobinamide phosphate  (cytosol)
   Genes: CDE01366.1

11. rxn04413, EC 2.7.1.156
   GTP + Adenosyl cobinamide => GDP + H+ + Adenosyl cobinamide phosphate  (cytosol)
   Genes: CDE01366.1

12. 5-aminolevulinate hydro-lyase (adding 5-aminolevulinate and cyclizing; porphobilinogen-forming), EC 4.2.1.24
   2 5-Aminolevulinate => 2 H2O + H+ + Porphobilinogen  (cytosol)
   Genes: CDE00280.1

13. porphobilinogen:(4-[2-carboxyethyl]-3-[carboxymethyl]pyrrol-2-yl)methyltransferase (hydrolysing), EC 2.5.1.61, 4.3.1.8
   4 Porphobilinogen + H2O => Hydroxymethylbilane + 4 NH3  (cytosol)
   Genes: CDD98843.1

14. Hydroxymethylbilane hydro-lyase(cyclizing), EC 4.2.1.75
   Hydroxymethylbilane <=> UroporphyrinogenIII + H2O  (cytosol)
   Genes: CDE00279.1

15. L-threonine-O-3-phosphate carboxy-lyase, EC 4.1.1.81
   L-Threonine phosphate + H+ => CO2 + (R)-1-Aminopropan-2-yl phosphate  (cytosol)
   Genes: CDE01371.1

16. ATP:cobinamide Cobeta-adenosyltransferase, EC 2.5.1.17
   Cobinamide + ATP + H+ => Triphosphate + Adenosyl cobinamide  (cytosol)
   Genes: CDD98358.1 or CDD98358.1

17. ATP:cob(I)alamin Co-beta-adenosyltransferase, EC 2.5.1.17
   ATP + Cbl => Calomide + Triphosphate  (cytosol)
   Genes: CDD98358.1

18. Nicotinate-nucleotide:dimethylbenzimidazole phospho-D-ribosyltransferase, EC 2.4.2.21
   Dimethylbenzimidazole + Nicotinate ribonucleotide <=> H+ + Niacin + alpha-Ribazole 5'-phosphate  (cytosol)
   Genes: CDE01365.1

19. alpha-ribazole 5-phosphate phosphatase, EC 3.1.3.73
   alpha-Ribazole 5'-phosphate + H2O => alpha-Ribazole + Phosphate  (cytosol)
   Genes: CDE01369.1

20. precorrin-3B C17-methyltransferase, EC 2.1.1.131
   Cobalt-precorrin 3 + S-Adenosyl-L-methionine <=> S-Adenosyl-homocysteine + Cobalt-precorrin 4  (cytosol)
   Genes: CDE01361.1

21. cobalt-precorrin-4 methyltransferase, EC 2.1.1.133
   S-Adenosyl-L-methionine + Cobalt-precorrin 4 <=> S-Adenosyl-homocysteine + Cobalt-precorrin 5 + H+  (cytosol)
   Genes: CDE01358.1

22. S-adenosyl-L-methionine:cobalt-precorrin-5B (C1)-methyltransferase, EC 2.1.1.195
   S-Adenosyl-L-methionine + Cobalt-precorrin 5B <=> Cobalt-precorrin 6 + S-Adenosyl-homocysteine + H+  (cytosol)
   Genes: CDE01355.1

23. rxn07588, EC 2.1.1.-, 2.1.1.132
   Cobalt-precorrin 6B + S-Adenosyl-L-methionine <=> S-Adenosyl-homocysteine + H+ + Cobalt-precorrin 7  (cytosol)
   Genes: CDE01363.1

24. S-adenosyl-L-methionine:cobalt-precorrin-7 C5-methyltransferase, EC 2.1.1.289
   S-Adenosyl-L-methionine + Cobalt-precorrin 7 <=> S-Adenosyl-homocysteine + H+ + Cobalt-precorrin 8  (cytosol)
   Genes: CDE01363.1

25. S-adenosyl-L-methionine:cobalt-factor-II C20-methyltransferase, EC 2.1.1.151
   S-Adenosyl-L-methionine + Cobalt-precorrin 2 <=> Cobalt-factor III + S-Adenosyl-homocysteine + H+  (cytosol)
   Genes: CDE01356.1

26. precorrin-8X methylmutase, EC 5.4.1.2, 5.4.99.60
   Cobalt-precorrin 8 + 2 H+ <=> Cobyrinate  (cytosol)
   Genes: CDE01373.1

27. cobyrinate:L-glutamine amido-ligase (ADP-forming), EC 6.3.5.11
   2 H2O + 2 ATP + 2 L-Glutamine + Cobyrinate => Cob(II)yrinate diamide + 2 ADP + 2 Phosphate + 2 L-Glutamate + 2 H+  (cytosol)
   Genes: CDE01364.1

28. S-adenosyl-L-methionine:precorrin-7 C15-methyltransferase (C-12-decarboxylating), EC 2.1.1.196
   Cobalt-precorrin 7 + S-Adenosyl-L-methionine => CO2 + S-Adenosyl-homocysteine + Cobalt-precorrin 8  (cytosol)
   Genes: CDE01363.1

29. precorrin-6A reductase, EC 1.3.1.54
   NADPH + H+ + Cobalt-precorrin 6 <=> NADP + Cobalt-precorrin 6B  (cytosol)
   Genes: CDE01363.1

30. cobalt-precorrin 5A acylhydrolase, EC 3.7.1.12
   H2O + Cobalt-precorrin 5 <=> Acetaldehyde + Cobalt-precorrin 5B  (cytosol)
   Genes: CDE01360.1

31. S-Adenosyl-L-methionine:uroporphyrin-III C-methyltransferase, EC 1.3.1.76
   NAD + Precorrin 2 => NADH + 2 H+ + Sirohydrochlorin  (cytosol)

32. sirohydrochlorin cobalt-lyase, EC 4.99.1.3
   Co2+ + Sirohydrochlorin <=> Cobalt-precorrin 2 + 2 H+  (cytosol)
   Genes: CDE00287.1 or CDD98845.1 or CDE00093.1

33. S-Adenosyl-L-methionine:uroporphyrin-III C-methyltransferase, EC 4.99.1.4
   Sirohydrochlorin + Fe2+ => 2 H+ + Siroheme  (cytosol)

34. 7(1)-hydroxychlorophyll-a:NADP+ oxidoreductase, EC 1.1.1.294
   7(1)-Hydroxychlorophyll a + NADP => Chlorophyll b + NADPH + H+  (cytosol)

Genes: CDE01358.1, CDE01370.1, CDD98843.1, CDE00279.1, CDD98358.1, CDD99381.1, CDE00280.1, CDE01371.1, CDE01366.1, CDE00281.1, CDE01372.1, CDE01373.1, CDE01368.1, CDE01360.1, CDE00287.1, CDD98845.1, CDE00093.1, CDE01355.1, CDE01369.1, CDE01367.1, CDE01364.1, CDE01365.1, CDE01361.1, CDE01363.1, CDD98844.1, CDE01356.1

Subsystem: Porphyrin and chlorophyll metabolism